SRR9206339.asm1 (Gibbons-Lab/2021_microbiome_course_data): Transport, Inner Membrane
Organism: an organism or community that the file does not name
153 reactions and 46 genes.
The model file names no subsystems; reactions are grouped by the subsystem or pathway that their identifiers have in BiGG, VMH, KEGG or MetaCyc, so a group may be only a fragment of its pathway.

- 1,2-Diacyl-sn-glycerol (ditetradecanoyl, n-C14:0) [periplasm] -> 1,2-Diacyl-sn-glycerol (ditetradecanoyl, n-C14:0) [cytosol]. 1,2 diacylglycerol transport via flipping (periplasm to cytoplasm, n-C14:0), no gene assigned.
- 1,2-Diacyl-sn-glycerol (dihexadecanoyl, n-C16:0) [periplasm] -> 1,2-Diacyl-sn-glycerol (dihexadecanoyl, n-C16:0) [cytosol]. 1,2 diacylglycerol transport via flipping (periplasm to cytoplasm, n-C16:0), no gene assigned.
- 1,2-Diacyl-sn-glycerol (dioctadecanoyl, n-C18:0) [periplasm] -> 1,2-Diacyl-sn-glycerol (dioctadecanoyl, n-C18:0) [cytosol]. 1,2 diacylglycerol transport via flipping (periplasm to cytoplasm, n-C18:0), no gene assigned.
- 1,2-Diacyl-sn-glycerol (dioctadec-11-enoyl, n-C18:1) [periplasm] -> 1,2-Diacyl-sn-glycerol (dioctadec-11-enoyl, n-C18:1) [cytosol]. 1,2 diacylglycerol transport via flipping (periplasm to cytoplasm, n-C18:1), no gene assigned.
- 1,4-alpha-D-glucan [periplasm] + ATP [cytosol] + H2O [cytosol] -> 1,4-alpha-D-glucan [cytosol] + ADP [cytosol] + H+ [cytosol] + Phosphate [cytosol]. 1,4-alpha-D-glucan transport via ABC system (periplasm), no gene assigned.
- 2-Acyl-sn-glycero-3-phosphoethanolamine (n-C12:0) [periplasm] -> 2-Acyl-sn-glycero-3-phosphoethanolamine (n-C12:0) [cytosol]. 2-Acyl-sn-glycero-3-phosphoethanolamine (n-C12:0) transporter via facilitated diffusion (periplasm), no gene assigned.
- 2-Acyl-sn-glycero-3-phosphoethanolamine (n-C14:0) [periplasm] -> 2-Acyl-sn-glycero-3-phosphoethanolamine (n-C14:0) [cytosol]. 2-Acyl-sn-glycero-3-phosphoethanolamine (n-C14:0) transporter via facilitated diffusion (periplasm), no gene assigned.
- 2-Acyl-sn-glycero-3-phosphoethanolamine (n-C14:1) [periplasm] -> 2-Acyl-sn-glycero-3-phosphoethanolamine (n-C14:1) [cytosol]. 2-Acyl-sn-glycero-3-phosphoethanolamine (n-C14:1) transporter via facilitated diffusion (periplasm), no gene assigned.
- 2-Acyl-sn-glycero-3-phosphoethanolamine (n-C16:0) [periplasm] -> 2-Acyl-sn-glycero-3-phosphoethanolamine (n-C16:0) [cytosol]. 2-Acyl-sn-glycero-3-phosphoethanolamine (n-C16:0) transporter via facilitated diffusion (periplasm), encoded by k141_35_33.
- 2-Acyl-sn-glycero-3-phosphoethanolamine (n-C16:1) [periplasm] -> 2-Acyl-sn-glycero-3-phosphoethanolamine (n-C16:1) [cytosol]. 2-Acyl-sn-glycero-3-phosphoethanolamine (n-C16:1) transporter via facilitated diffusion (periplasm), encoded by k141_35_33.
- 2-Acyl-sn-glycero-3-phosphoethanolamine (n-C18:0) [periplasm] -> 2-Acyl-sn-glycero-3-phosphoethanolamine (n-C18:0) [cytosol]. 2-Acyl-sn-glycero-3-phosphoethanolamine (n-C18:0) transporter via facilitated diffusion (periplasm), encoded by k141_35_33.
- 2-Acyl-sn-glycero-3-phosphoethanolamine (n-C18:1) [periplasm] -> 2-Acyl-sn-glycero-3-phosphoethanolamine (n-C18:1) [cytosol]. 2-Acyl-sn-glycero-3-phosphoethanolamine (n-C18:1) transporter via facilitated diffusion (periplasm), encoded by k141_35_33.
- 2-Acyl-sn-glycero-3-phosphoglycerol (n-C12:0) [periplasm] -> 2-Acyl-sn-glycero-3-phosphoglycerol (n-C12:0) [cytosol]. 2-Acyl-sn-glycero-3-phosphoglycerol (n-C12:0) transporter via facilitated diffusion (periplasm), no gene assigned.
- 2-Acyl-sn-glycero-3-phosphoglycerol (n-C14:1) [periplasm] -> 2-Acyl-sn-glycero-3-phosphoglycerol (n-C14:1) [cytosol]. 2-Acyl-sn-glycero-3-phosphoglycerol (n-C14:1) transporter via facilitated diffusion (periplasm), no gene assigned.
- 2-Acyl-sn-glycero-3-phosphoglycerol (n-C16:0) [periplasm] -> 2-Acyl-sn-glycero-3-phosphoglycerol (n-C16:0) [cytosol]. 2-Acyl-sn-glycero-3-phosphoglycerol (n-C16:0) transporter via facilitated diffusion (periplasm), encoded by k141_35_33.
- 2-Acyl-sn-glycero-3-phosphoglycerol (n-C16:1) [periplasm] -> 2-Acyl-sn-glycero-3-phosphoglycerol (n-C16:1) [cytosol]. 2-Acyl-sn-glycero-3-phosphoglycerol (n-C16:1) transporter via facilitated diffusion (periplasm), encoded by k141_35_33.
- 2-Acyl-sn-glycero-3-phosphoglycerol (n-C18:0) [periplasm] -> 2-Acyl-sn-glycero-3-phosphoglycerol (n-C18:0) [cytosol]. 2-Acyl-sn-glycero-3-phosphoglycerol (n-C18:0) transporter via facilitated diffusion (periplasm), encoded by k141_35_33.
- 2-Acyl-sn-glycero-3-phosphoglycerol (n-C18:1) [periplasm] -> 2-Acyl-sn-glycero-3-phosphoglycerol (n-C18:1) [cytosol]. 2-Acyl-sn-glycero-3-phosphoglycerol (n-C18:1) transporter via facilitated diffusion (periplasm), encoded by k141_35_33.
- D-Glycerate 2-phosphate [periplasm] + Phosphate [cytosol] -> D-Glycerate 2-phosphate [cytosol] + Phosphate [periplasm]. D Glycerate 2 phosphate phosphate antiporter periplasm, encoded by k141_75_11.
- 3-Phospho-D-glycerate [periplasm] + Phosphate [cytosol] -> 3-Phospho-D-glycerate [cytosol] + Phosphate [periplasm]. 3 Phospho D glycerate phosphate antiporter periplasm, encoded by k141_75_11.
- Adenosine [periplasm] + H+ [periplasm] -> Adenosine [cytosol] + H+ [cytosol]. Adenosine transport in via proton symport (periplasm), encoded by k141_71_31.
- D-Alanyl-D-alanine [periplasm] + ATP [cytosol] + H2O [cytosol] -> ADP [cytosol] + D-Alanyl-D-alanine [cytosol] + H+ [cytosol] + Phosphate [cytosol]. D-alanyl-D-alanine (DalaDala) transport via ABC system (periplasm), encoded by k141_22_28.
- L-Alanine [periplasm] + ATP [cytosol] + H2O [cytosol] -> ADP [cytosol] + L-Alanine [cytosol] + H+ [cytosol] + Phosphate [cytosol]. L-alanine transport via ABC system (periplasm), encoded by k141_11_19 or (k141_11_19 and k141_57_73).
- L-Alanine [periplasm] + Sodium [periplasm] -> L-Alanine [cytosol] + Sodium [cytosol]. L-alanine transport in via sodium symport (periplasm), encoded by k141_44_232.
- Ampicillin [periplasm] -> Ampicillin [cytosol]. Ampicilin transport  periplasm, no gene assigned.
- L-Aspartate [periplasm] + ATP [cytosol] + H2O [cytosol] -> ADP [cytosol] + L-Aspartate [cytosol] + H+ [cytosol] + Phosphate [cytosol]. L-aspartate transport via ABC system (periplasm) (EC 3.6.3.21), encoded by k141_36_34 or k141_68_25.
- L-Aspartate [periplasm] <-> L-Aspartate [cytosol]. L-aspartate uptake via facillitated diffusion, encoded by k141_45_37.
- ATP [cytosol] + Calcium [periplasm] + H2O [cytosol] -> ADP [cytosol] + Calcium [cytosol] + H+ [cytosol] + Phosphate [cytosol]. Calcium transport via ABC system (periplasm) (EC 3.6.3.8), encoded by k141_2_181.
- Cadmium [cytosol] + H+ [periplasm] + Potassium [periplasm] -> Cadmium [periplasm] + H+ [cytosol] + Potassium [cytosol]. Cadmium (Cd+2) transport out via proton antiport (periplasm), encoded by k141_44_71 or k141_74_35 or (k141_44_71 and k141_62_209) or (k141_62_209 and k141_74_35).
- ATP [cytosol] + Cys Gly [periplasm] + H2O [cytosol] -> ADP [cytosol] + Cys Gly [cytosol] + H+ [cytosol] + Phosphate [cytosol]. L-Cysteinylglycine (Cys-Gly) transport via ABC system (periplasm), encoded by k141_22_28.
- ATP [cytosol] + Choline [periplasm] + H2O [cytosol] -> ADP [cytosol] + Choline [cytosol] + H+ [cytosol] + Phosphate [cytosol]. Choline transport via ABC system (periplasm), encoded by k141_31_62 or k141_36_34.
- Chloramphenicol [periplasm] -> Chloramphenicol [cytosol]. Chloramphenicol transport via diffusion  periplasm to cytosol, no gene assigned.
- CO2 [periplasm] <-> CO2 [cytosol]. CO2 transporter via diffusion (periplasm), spontaneous (no gene).
- Co2+ [cytosol] + H+ [periplasm] + Potassium [periplasm] -> Co2+ [periplasm] + H+ [cytosol] + Potassium [cytosol]. Cobalt transport out via proton antiporter (periplasm), encoded by k141_44_71 or k141_74_35 or (k141_44_71 and k141_62_209) or (k141_62_209 and k141_74_35).
- ATP [cytosol] + Copper [periplasm] + H2O [cytosol] -> ADP [cytosol] + Copper [cytosol] + H+ [cytosol] + Phosphate [cytosol]. Copper transport via ABC system (periplasm) (EC 3.6.3.4), encoded by k141_44_92 or (k141_57_110 and k141_57_50).
- Cytidine [periplasm] + H+ [periplasm] -> Cytidine [cytosol] + H+ [cytosol]. Cytidine transport in via proton symport (periplasm), encoded by k141_71_31.
- Deoxyadenosine [periplasm] + H+ [periplasm] -> Deoxyadenosine [cytosol] + H+ [cytosol]. Deoxyadenosine transport in via proton symport (periplasm), encoded by k141_71_31.
- D-Alanine [periplasm] + ATP [cytosol] + H2O [cytosol] -> ADP [cytosol] + D-Alanine [cytosol] + H+ [cytosol] + Phosphate [cytosol]. D-alanine transport via ABC peptide transporter, encoded by k141_11_19 and k141_75_19.
- Deoxycytidine [periplasm] + H+ [periplasm] -> Deoxycytidine [cytosol] + H+ [cytosol]. Deoxycytidine transport in via proton symport (periplasm), encoded by k141_71_31.
- Deoxyguanosine [periplasm] + H+ [periplasm] -> Deoxyguanosine [cytosol] + H+ [cytosol]. Deoxyguanosine transport in via proton symport (periplasm), encoded by k141_71_31.
- Deoxyinosine [periplasm] + H+ [periplasm] -> Deoxyinosine [cytosol] + H+ [cytosol]. Deoxyinosine transport in via proton symport (periplasm), encoded by k141_71_31.
- Deoxyuridine [periplasm] + H+ [periplasm] -> Deoxyuridine [cytosol] + H+ [cytosol]. Deoxyuridine transport in via proton symport (periplasm), encoded by k141_71_31.
- D-Fructose 6-phosphate [periplasm] + 2 Phosphate [cytosol] -> D-Fructose 6-phosphate [cytosol] + 2 Phosphate [periplasm]. Fructose-6-phosphate transport via phosphate antiport (periplasm), encoded by k141_75_11.
- Formaldehyde [periplasm] <-> Formaldehyde [cytosol]. Formaldehyde transport via diffusion (periplasm), spontaneous (no gene).
- Iron (Fe3+) [periplasm] + GTP [cytosol] + H2O [cytosol] -> Iron (Fe3+) [cytosol] + GDP [cytosol] + H+ [cytosol] + Phosphate [cytosol]. Iron (III) transport via ABC system (GTP) (periplasm), encoded by k141_36_44.
- ATP [cytosol] + Enterochelin [cytosol] + H2O [cytosol] -> ADP [cytosol] + Enterochelin [periplasm] + H+ [cytosol] + Phosphate [cytosol]. Enterochelin transport2 via ABC system periplasm, encoded by k141_29_35.
- Fumarate [periplasm] <-> Fumarate [cytosol]. Fumarate transport via diffusion in (periplasm), encoded by k141_45_37.
- D-Glucose 6-phosphate [periplasm] + 2 Phosphate [cytosol] -> D-Glucose 6-phosphate [cytosol] + 2 Phosphate [periplasm]. Glucose-6-phosphate transport via phosphate antiport (periplasm), encoded by k141_75_11.
- D-Galactose [periplasm] + H+ [periplasm] -> D-Galactose [cytosol] + H+ [cytosol]. D-galactose transport in via proton symport (periplasm), encoded by k141_44_204.
- D-Glucosamine 6-phosphate [periplasm] + 2 Phosphate [cytosol] -> D-Glucosamine 6-phosphate [cytosol] + 2 Phosphate [periplasm]. D-Glucosamine 6-phosphate transport via phosphate antiport (periplasm), encoded by k141_75_11.
- D-Glucuronate [periplasm] + H+ [periplasm] -> D-Glucuronate [cytosol] + H+ [cytosol]. D-glucuronate transport via proton symport, reversible (periplasm), encoded by k141_35_15.
- D-Glucose [periplasm] + H+ [periplasm] -> D-Glucose [cytosol] + H+ [cytosol]. D-glucose transport in via proton symport (periplasm), encoded by k141_44_204.
- ATP [cytosol] + L-Glutamine [periplasm] + H2O [cytosol] -> ADP [cytosol] + L-Glutamine [cytosol] + H+ [cytosol] + Phosphate [cytosol]. L-glutamine transport via ABC system (periplasm) (EC 3.6.3.21), encoded by k141_36_34 or k141_68_25.
- ATP [cytosol] + L-Glutamate [periplasm] + H2O [cytosol] -> ADP [cytosol] + L-Glutamate [cytosol] + H+ [cytosol] + Phosphate [cytosol]. L-glutamate transport via ABC system (periplasm) (EC 3.6.3.21), encoded by k141_36_34 or k141_68_25.
- Glycerol 3-phosphate [periplasm] + Phosphate [cytosol] -> Glycerol 3-phosphate [cytosol] + Phosphate [periplasm]. Glycerol-3-phosphate : phosphate antiporter (periplasm), encoded by k141_75_11.
- Glycerol [cytosol] <-> Glycerol [periplasm]. Glycerol transport via channel (periplasm), spontaneous (no gene).
- Glycine [periplasm] + Sodium [periplasm] -> Glycine [cytosol] + Sodium [cytosol]. Glycine transport in via sodium symport (periplasm), encoded by k141_44_232.
- Guanosine [periplasm] + H+ [periplasm] -> Guanosine [cytosol] + H+ [cytosol]. Guanosine transport in via proton symport (periplasm), encoded by k141_71_31.
- ATP [cytosol] + Reduced glutathione [cytosol] + H2O [cytosol] -> ADP [cytosol] + Reduced glutathione [periplasm] + H+ [cytosol] + Phosphate [cytosol]. Glutathione export via ABC system (cytoplasm to periplasm), encoded by k141_29_35.
- H2O [periplasm] <-> H2O [cytosol]. H2O transport via diffusion (periplasm), spontaneous (no gene).
- Hydrogen [periplasm] <-> Hydrogen [cytosol]. Hydrogen transport diffusion (periplasm), spontaneous (no gene).
- Mercury charged 2 [periplasm] -> Mercury charged 2 [cytosol]. Mercury  Hg2  transport via diffusion  periplasm to cytoplasm, no gene assigned.
- ATP [cytosol] + H2O [cytosol] + Potassium [periplasm] -> ADP [cytosol] + H+ [periplasm] + Potassium [cytosol] + Phosphate [cytosol]. H+/K+ gastric/non-gastric P-ATPase and ABC ATPase (periplasm) (EC 3.6.3.10, 3.6.3.12), encoded by k141_44_196 and k141_44_197 and k141_44_198.
- ATP [cytosol] + H2O [cytosol] + L-Isoleucine [periplasm] -> ADP [cytosol] + H+ [cytosol] + L-Isoleucine [cytosol] + Phosphate [cytosol]. L-isoleucine transport via ABC system (periplasm), encoded by k141_11_19 or k141_57_73 or k141_68_25 or (k141_11_19 and k141_57_73) or (k141_11_19 and k141_75_19).
- H+ [periplasm] + Indole [periplasm] -> H+ [cytosol] + Indole [cytosol]. Indole transport via proton symport, irreversible (periplasm), encoded by k141_36_47 or k141_57_133 or (k141_36_47 and k141_44_71) or (k141_44_71 and k141_57_133).
- H+ [periplasm] + Inosine [periplasm] -> H+ [cytosol] + Inosine [cytosol]. Inosine transport in via proton symport (periplasm), encoded by k141_71_31.
- H+ [periplasm] + Lactose [cytosol] -> H+ [cytosol] + Lactose [periplasm]. Lactose transport via proton aniport (periplasm), encoded by k141_68_17.
- ATP [cytosol] + H2O [cytosol] + L-Leucine [periplasm] -> ADP [cytosol] + H+ [cytosol] + L-Leucine [cytosol] + Phosphate [cytosol]. L-leucine transport via ABC system (periplasm), encoded by k141_11_19 or k141_57_73 or k141_68_25 or (k141_11_19 and k141_57_73) or (k141_11_19 and k141_75_19).
- ATP [cytosol] + H2O [cytosol] + L-Lysine [periplasm] -> ADP [cytosol] + H+ [cytosol] + L-Lysine [cytosol] + Phosphate [cytosol]. L-lysine transport via ABC system (periplasm) (EC 3.6.3.21), encoded by k141_68_25.
- H+ [periplasm] + L-Lyxose [periplasm] -> H+ [cytosol] + L-Lyxose [cytosol]. L-Lyxose transport via proton symport (periplasm), encoded by k141_43_26.
- D-Mannose 6-phosphate [periplasm] + 2 Phosphate [cytosol] -> D-Mannose 6-phosphate [cytosol] + 2 Phosphate [periplasm]. Mannose-6-phosphate transport via phosphate antiport (periplasm), encoded by k141_75_11.
- Methanol [periplasm] <-> Methanol [cytosol]. Methanol reversible transport via diffusion (periplasm), spontaneous (no gene).
- ATP [cytosol] + H2O [cytosol] + L-Methionine [periplasm] -> ADP [cytosol] + H+ [cytosol] + L-Methionine [cytosol] + Phosphate [cytosol]. L-methionine transport via ABC system (periplasm), encoded by k141_31_131 or k141_68_25 or k141_74_73.
- H+ [periplasm] + Magnesium [periplasm] -> H+ [cytosol] + Magnesium [cytosol]. Magnesium transport in via proton symport (periplasm), encoded by k141_31_105.
- H+ [periplasm] + Manganese [periplasm] -> H+ [cytosol] + Manganese [cytosol]. Manganese (Mn+2) transport in via proton symport (periplasm), encoded by k141_45_2 or k141_57_50.
- M-Xylene [periplasm] <-> M-Xylene [cytosol]. Passive diffusion, no gene assigned.
- H+ [periplasm] + Ammonium [cytosol] -> H+ [cytosol] + Ammonium [periplasm]. Ammonia transport out via proton antiport, encoded by k141_48_14.
- H+ [periplasm] + Potassium [periplasm] + Nickel [cytosol] -> H+ [cytosol] + Potassium [cytosol] + Nickel [periplasm]. Nickel transport out via antiport (periplasm), encoded by k141_44_71 or k141_74_35 or (k141_44_71 and k141_62_209) or (k141_62_209 and k141_74_35).
- ATP [cytosol] + H2O [cytosol] + 1,2-didodecanoyl-sn-glycerol 3-phosphate [cytosol] -> ADP [cytosol] + H+ [cytosol] + 1,2-didodecanoyl-sn-glycerol 3-phosphate [periplasm] + Phosphate [cytosol]. Phosphatidate transport via ABC system (n-C12:0, periplasm), encoded by k141_29_35.
- ATP [cytosol] + H2O [cytosol] + 1,2-ditetradecanoyl-sn-glycerol 3-phosphate [cytosol] -> ADP [cytosol] + H+ [cytosol] + 1,2-ditetradecanoyl-sn-glycerol 3-phosphate [periplasm] + Phosphate [cytosol]. Phosphatidate transport via ABC system (n-C14:0, periplasm), encoded by k141_29_35.
- ATP [cytosol] + H2O [cytosol] + 1,2-ditetradec-7-enoyl-sn-glycerol 3-phosphate [cytosol] -> ADP [cytosol] + H+ [cytosol] + 1,2-ditetradec-7-enoyl-sn-glycerol 3-phosphate [periplasm] + Phosphate [cytosol]. Phosphatidate transport via ABC system (n-C14:1, periplasm), encoded by k141_29_35.
- ATP [cytosol] + H2O [cytosol] + 1,2-dihexadecanoyl-sn-glycerol 3-phosphate [cytosol] -> ADP [cytosol] + H+ [cytosol] + 1,2-dihexadecanoyl-sn-glycerol 3-phosphate [periplasm] + Phosphate [cytosol]. Phosphatidate transport via ABC system (n-C16:0, periplasm), encoded by k141_29_35.
- ATP [cytosol] + H2O [cytosol] + 1,2-dihexadec-9-enoyl-sn-glycerol 3-phosphate [cytosol] -> ADP [cytosol] + H+ [cytosol] + 1,2-dihexadec-9-enoyl-sn-glycerol 3-phosphate [periplasm] + Phosphate [cytosol]. Phosphatidate transport via ABC system (n-C16:1, periplasm), encoded by k141_29_35.
- ATP [cytosol] + H2O [cytosol] + 1,2-dioctadecanoyl-sn-glycerol 3-phosphate [cytosol] -> ADP [cytosol] + H+ [cytosol] + 1,2-dioctadecanoyl-sn-glycerol 3-phosphate [periplasm] + Phosphate [cytosol]. Phosphatidate transport via ABC system (n-C18:0, periplasm), encoded by k141_29_35.
- ATP [cytosol] + H2O [cytosol] + 1,2-dioctadec-11-enoyl-sn-glycerol 3-phosphate [cytosol] -> ADP [cytosol] + H+ [cytosol] + 1,2-dioctadec-11-enoyl-sn-glycerol 3-phosphate [periplasm] + Phosphate [cytosol]. Phosphatidate transport via ABC system (n-C18:1, periplasm), encoded by k141_29_35.
- ATP [cytosol] + H2O [cytosol] + Phosphatidylethanolamine (didodecanoyl, n-C12:0) [cytosol] -> ADP [cytosol] + H+ [cytosol] + Phosphatidylethanolamine (didodecanoyl, n-C12:0) [periplasm] + Phosphate [cytosol]. Phosphatidylethanolamine transport via ABC system (n-C12:0, periplasm), encoded by k141_29_35.
- ATP [cytosol] + H2O [cytosol] + Phosphatidylethanolamine (ditetradecanoyl, n-C14:0) [cytosol] -> ADP [cytosol] + H+ [cytosol] + Phosphatidylethanolamine (ditetradecanoyl, n-C14:0) [periplasm] + Phosphate [cytosol]. Phosphatidylethanolamine transport via ABC system (n-C14:0, periplasm), encoded by k141_29_35.
- ATP [cytosol] + H2O [cytosol] + Phosphatidylethanolamine (ditetradec-7-enoyl, n-C14:1) [cytosol] -> ADP [cytosol] + H+ [cytosol] + Phosphatidylethanolamine (ditetradec-7-enoyl, n-C14:1) [periplasm] + Phosphate [cytosol]. Phosphatidylethanolamine transport via ABC system (n-C14:1, periplasm), encoded by k141_29_35.
- ATP [cytosol] + H2O [cytosol] + Phosphatidylethanolamine (dihexadecanoyl, n-C16:0) [cytosol] -> ADP [cytosol] + H+ [cytosol] + Phosphatidylethanolamine (dihexadecanoyl, n-C16:0) [periplasm] + Phosphate [cytosol]. Phosphatidylethanolamine transport via ABC system (n-C16:0, periplasm), encoded by k141_29_35.
- ATP [cytosol] + H2O [cytosol] + Phosphatidylethanolamine (dihexadec-9enoyl, n-C16:1) [cytosol] -> ADP [cytosol] + H+ [cytosol] + Phosphatidylethanolamine (dihexadec-9enoyl, n-C16:1) [periplasm] + Phosphate [cytosol]. Phosphatidylethanolamine transport via ABC system (n-C16:1, periplasm), encoded by k141_29_35.
- ATP [cytosol] + H2O [cytosol] + Phosphatidylethanolamine (dioctadecanoyl, n-C18:0) [cytosol] -> ADP [cytosol] + H+ [cytosol] + Phosphatidylethanolamine (dioctadecanoyl, n-C18:0) [periplasm] + Phosphate [cytosol]. Phosphatidylethanolamine transport via ABC system (n-C18:0, periplasm), encoded by k141_29_35.
- ATP [cytosol] + H2O [cytosol] + Phosphatidylethanolamine (dioctadec-11-enoyl, n-C18:1) [cytosol] -> ADP [cytosol] + H+ [cytosol] + Phosphatidylethanolamine (dioctadec-11-enoyl, n-C18:1) [periplasm] + Phosphate [cytosol]. Phosphatidylethanolamine transport via ABC system (n-C18:1, periplasm), encoded by k141_29_35.
- Phosphoenolpyruvate [periplasm] + Phosphate [cytosol] -> Phosphoenolpyruvate [cytosol] + Phosphate [periplasm]. Phosphoenolpyruvate phosphate antiporter periplasm, encoded by k141_75_11.
- N-Acetyl-D-glucosamine [periplasm] + Phosphoenolpyruvate [cytosol] -> N-Acetyl-D-glucosamine 6-phosphate [cytosol] + Pyruvate [cytosol]. N-Acetyl-D-glucosamine transport via PEP:Pyr PTS  (periplasm), encoded by k141_36_61 or (k141_36_61 and k141_36_62).
- Cellobiose [extracellular space] + Phosphoenolpyruvate [cytosol] -> 6-Phospho-beta-D-glucosyl-(1,4)-D-glucose [cytosol] + Pyruvate [cytosol]. Cellobiose transport via PEPPyr PTS, encoded by k141_36_62 or (k141_36_61 and k141_36_62).
- D-Fructose [periplasm] + Phosphoenolpyruvate [cytosol] -> D-Fructose 6-phosphate [cytosol] + Pyruvate [cytosol]. Fructose transport via PEP:Pyr PTS (f6p generating) (periplasm), encoded by k141_36_61 or (k141_36_61 and k141_36_62).
- D-Fructose [periplasm] + Phosphoenolpyruvate [cytosol] -> D-Fructose 1-phosphate [cytosol] + Pyruvate [cytosol]. D-fructose transport via PEP:Pyr PTS (periplasm), encoded by k141_36_62 or (k141_36_60 and k141_36_61) or (k141_36_60 and k141_36_61 and k141_36_62).
- D-Glucose [periplasm] + Phosphoenolpyruvate [cytosol] -> D-Glucose 6-phosphate [cytosol] + Pyruvate [cytosol]. D-glucose transport via PEP:Pyr PTS (periplasm), encoded by k141_36_61 or (k141_36_61 and k141_36_62).
- D-Mannitol [periplasm] + Phosphoenolpyruvate [cytosol] -> D-Mannitol 1-phosphate [cytosol] + Pyruvate [cytosol]. Mannitol transport via PEP:Pyr PTS (periplasm), encoded by (k141_36_60 and k141_36_61) or (k141_36_61 and k141_36_62) or (k141_36_60 and k141_36_61 and k141_36_62).
- ATP [cytosol] + H2O [cytosol] + Phosphatidylglycerol (didodecanoyl, n-C12:0) [cytosol] -> ADP [cytosol] + H+ [cytosol] + Phosphatidylglycerol (didodecanoyl, n-C12:0) [periplasm] + Phosphate [cytosol]. Phosphatidylglycerol transport via ABC system (n-C12:0, periplasm), encoded by k141_29_35.
- ATP [cytosol] + H2O [cytosol] + Phosphatidylglycerol (ditetradecanoyl, n-C14:0) [cytosol] -> ADP [cytosol] + H+ [cytosol] + Phosphatidylglycerol (ditetradecanoyl, n-C14:0) [periplasm] + Phosphate [cytosol]. Phosphatidylglycerol transport via ABC system (n-C14:0, periplasm), encoded by k141_29_35.
- ATP [cytosol] + H2O [cytosol] + Phosphatidylglycerol (ditetradec-7-enoyl, n-C14:1) [cytosol] -> ADP [cytosol] + H+ [cytosol] + Phosphatidylglycerol (ditetradec-7-enoyl, n-C14:1) [periplasm] + Phosphate [cytosol]. Phosphatidylglycerol transport via ABC system (n-C14:1, periplasm), encoded by k141_29_35.
- ATP [cytosol] + H2O [cytosol] + Phosphatidylglycerol (dihexadecanoyl, n-C16:0) [cytosol] -> ADP [cytosol] + H+ [cytosol] + Phosphatidylglycerol (dihexadecanoyl, n-C16:0) [periplasm] + Phosphate [cytosol]. Phosphatidylglycerol transport via ABC system (n-C16:0, periplasm), encoded by k141_29_35.
- ATP [cytosol] + H2O [cytosol] + Phosphatidylglycerol (dihexadec-9-enoyl, n-C16:1) [cytosol] -> ADP [cytosol] + H+ [cytosol] + Phosphatidylglycerol (dihexadec-9-enoyl, n-C16:1) [periplasm] + Phosphate [cytosol]. Phosphatidylglycerol transport via ABC system (n-C16:1, periplasm), encoded by k141_29_35.
- ATP [cytosol] + H2O [cytosol] + Phosphatidylglycerol (dioctadecanoyl, n-C18:0) [cytosol] -> ADP [cytosol] + H+ [cytosol] + Phosphatidylglycerol (dioctadecanoyl, n-C18:0) [periplasm] + Phosphate [cytosol]. Phosphatidylglycerol transport via ABC system (n-C18:0, periplasm), encoded by k141_29_35.
- ATP [cytosol] + H2O [cytosol] + Phosphatidylglycerol (dioctadec-11-enoyl, n-C18:1) [cytosol] -> ADP [cytosol] + H+ [cytosol] + Phosphatidylglycerol (dioctadec-11-enoyl, n-C18:1) [periplasm] + Phosphate [cytosol]. Phosphatidylglycerol transport via ABC system (n-C18:1, periplasm), encoded by k141_29_35.
- ATP [cytosol] + H2O [cytosol] + Phosphatidylglycerophosphate (didodecanoyl, n-C12:0) [cytosol] -> ADP [cytosol] + H+ [cytosol] + Phosphatidylglycerophosphate (didodecanoyl, n-C12:0) [periplasm] + Phosphate [cytosol]. Phosphatidylglycerophosphate transport via ABC system (n-C12:0, periplasm), encoded by k141_29_35.
- ATP [cytosol] + H2O [cytosol] + Phosphatidylglycerophosphate (ditetradecanoyl, n-C14:0) [cytosol] -> ADP [cytosol] + H+ [cytosol] + Phosphatidylglycerophosphate (ditetradecanoyl, n-C14:0) [periplasm] + Phosphate [cytosol]. Phosphatidylglycerophosphate transport via ABC system (n-C14:0, periplasm), encoded by k141_29_35.
- ATP [cytosol] + H2O [cytosol] + Phosphatidylglycerophosphate (ditetradec-7-enoyl, n-C14:1) [cytosol] -> ADP [cytosol] + H+ [cytosol] + Phosphatidylglycerophosphate (ditetradec-7-enoyl, n-C14:1) [periplasm] + Phosphate [cytosol]. Phosphatidylglycerophosphate transport via ABC system (n-C14:1, periplasm), encoded by k141_29_35.
- ATP [cytosol] + H2O [cytosol] + Phosphatidylglycerophosphate (dihexadecanoyl, n-C16:0) [cytosol] -> ADP [cytosol] + H+ [cytosol] + Phosphatidylglycerophosphate (dihexadecanoyl, n-C16:0) [periplasm] + Phosphate [cytosol]. Phosphatidylglycerophosphate transport via ABC system (n-C16:0, periplasm), encoded by k141_29_35.
- ATP [cytosol] + H2O [cytosol] + Phosphatidylglycerophosphate (dihexadec-9-enoyl, n-C16:1) [cytosol] -> ADP [cytosol] + H+ [cytosol] + Phosphatidylglycerophosphate (dihexadec-9-enoyl, n-C16:1) [periplasm] + Phosphate [cytosol]. Phosphatidylglycerophosphate transport via ABC system (n-C16:1, periplasm), encoded by k141_29_35.
- ATP [cytosol] + H2O [cytosol] + Phosphatidylglycerophosphate (dioctadecanoyl, n-C18:0) [cytosol] -> ADP [cytosol] + H+ [cytosol] + Phosphatidylglycerophosphate (dioctadecanoyl, n-C18:0) [periplasm] + Phosphate [cytosol]. Phosphatidylglycerophosphate transport via ABC system (n-C18:0, periplasm), encoded by k141_29_35.
- ATP [cytosol] + H2O [cytosol] + Phosphatidylglycerophosphate (dioctadec-11-enoyl, n-C18:1) [cytosol] -> ADP [cytosol] + H+ [cytosol] + Phosphatidylglycerophosphate (dioctadec-11-enoyl, n-C18:1) [periplasm] + Phosphate [cytosol]. Phosphatidylglycerophosphate transport via ABC system (n-C18:1, periplasm), encoded by k141_29_35.
- ATP [cytosol] + H2O [cytosol] + Protoheme [periplasm] -> ADP [cytosol] + H+ [cytosol] + Protoheme [cytosol] + Phosphate [cytosol]. Protoheme transport via ABC system  periplasm to cytosol, encoded by k141_30_13.
- H2O [cytosol] + Diphosphate [cytosol] -> H+ [periplasm] + 2 Phosphate [cytosol]. Inorganic diphosphatase (one proton translocation) (periplasm) (EC 3.6.1.1), encoded by k141_34_46.
- ATP [cytosol] + H2O [cytosol] + L-Prolinylglycine [periplasm] -> ADP [cytosol] + H+ [cytosol] + Phosphate [cytosol] + L-Prolinylglycine [cytosol]. L-Prolinylglycine (Pro-Gly) transport via ABC system (periplasm), encoded by k141_22_28.
- ATP [cytosol] + H2O [cytosol] + Putrescine [periplasm] -> ADP [cytosol] + H+ [cytosol] + Phosphate [cytosol] + Putrescine [cytosol]. Putrescine transport via ABC system (periplasm) (EC 3.6.3.31), encoded by k141_36_34 or k141_75_15.
- P-methyltoluene [periplasm] -> P-methyltoluene [cytosol]. P methyltoluene passive diffusion, no gene assigned.
- H+ [periplasm] + L-Rhamnose [periplasm] -> H+ [cytosol] + L-Rhamnose [cytosol]. L-rhamnose transport via proton symport (periplasm), encoded by k141_43_26.
- ATP [cytosol] + H2O [cytosol] + Salmochelin-S4 [cytosol] -> ADP [cytosol] + H+ [cytosol] + Phosphate [cytosol] + Salmochelin-S4 [periplasm]. Salmochelin S4 transport via ABC system periplasm, encoded by k141_29_35.
- ATP [cytosol] + H2O [cytosol] + Sulfite [periplasm] -> ADP [cytosol] + H+ [cytosol] + Phosphate [cytosol] + Sulfite [cytosol]. Sulfite transport via ABC system (periplasm), encoded by k141_22_28 or k141_74_73.
- ATP [cytosol] + H2O [cytosol] + Spermidine [periplasm] -> ADP [cytosol] + H+ [cytosol] + Phosphate [cytosol] + Spermidine [cytosol]. Spermidine transport via ABC system (periplasm) (EC 3.6.3.31), encoded by k141_36_34.
- Succinate [periplasm] <-> Succinate [cytosol]. Succinate transport via diffusion in (periplasm), encoded by k141_45_37.
- H+ [periplasm] + Thymidine [periplasm] -> H+ [cytosol] + Thymidine [cytosol]. Thymidine transport in via proton symport (periplasm), encoded by k141_71_31.
- ATP [cytosol] + H2O [cytosol] + L-Threonine [periplasm] -> ADP [cytosol] + H+ [cytosol] + Phosphate [cytosol] + L-Threonine [cytosol]. L-threonine transport via ABC system (periplasm), encoded by k141_11_19 or k141_57_73 or (k141_11_19 and k141_57_73).
- 2 4 6 Trinitrotoluene [periplasm] -> 2 4 6 Trinitrotoluene [cytosol]. Trinitrotoluene transport via diffusion  periplasm to cytosol  irreversible, no gene assigned.
- Toluene [periplasm] -> Toluene [cytosol]. Toluene transport via diffusion, no gene assigned.
- H+ [periplasm] + Tetracycline [periplasm] -> H+ [cytosol] + Tetracycline [cytosol]. Tetracycline transport, no gene assigned.
- Urea [periplasm] <-> Urea [cytosol]. Urea transport via facilitate diffusion (periplasm), no gene assigned.
- H+ [periplasm] + Uridine [periplasm] -> H+ [cytosol] + Uridine [cytosol]. Uridine transport in via proton symport (periplasm), encoded by k141_71_31.
- ATP [cytosol] + H2O [cytosol] + L-Valine [periplasm] -> ADP [cytosol] + H+ [cytosol] + Phosphate [cytosol] + L-Valine [cytosol]. L-valine transport via ABC system (periplasm), encoded by k141_11_19 or k141_57_73 or k141_68_25 or (k141_11_19 and k141_57_73) or (k141_11_19 and k141_75_19).
- H+ [periplasm] + Xanthosine [periplasm] -> H+ [cytosol] + Xanthosine [cytosol]. Xanthosine transport via proton symport (periplasm), encoded by k141_71_31.
- H+ [periplasm] + D-Xylose [periplasm] -> H+ [cytosol] + D-Xylose [cytosol]. D-xylose transport in via proton symport (periplasm), encoded by k141_44_204.
- H+ [periplasm] + Potassium [periplasm] + Zinc [cytosol] -> H+ [cytosol] + Potassium [cytosol] + Zinc [periplasm]. Zinc transport out via antiport (periplasm), encoded by k141_44_71 or k141_74_35 or (k141_44_71 and k141_62_209) or (k141_62_209 and k141_74_35).
- L-Arabinose [periplasm] + ATP [cytosol] + H2O [cytosol] -> ADP [cytosol] + L-Arabinose [cytosol] + H+ [cytosol] + Phosphate [cytosol]. L-arabinose transport via ABC system (periplasm) (EC 3.6.3.17), encoded by k141_75_19.
- L-Arabinose [cytosol] + H+ [periplasm] -> L-Arabinose [periplasm] + H+ [cytosol]. L-arabinose transport via proton antiport (periplasm), encoded by k141_68_17.
- L-Arabinose [periplasm] + H+ [periplasm] -> L-Arabinose [cytosol] + H+ [cytosol]. L-arabinose transport via proton symport (periplasm), encoded by k141_44_204 or k141_48_19.
- ATP [cytosol] + Chromate [periplasm] + H2O [cytosol] -> ADP [cytosol] + Chromate [cytosol] + H+ [cytosol] + Phosphate [cytosol]. Chromate transport via ABC system (periplasm), encoded by k141_22_28 or k141_74_73.
- Chromate [cytosol] + H+ [periplasm] -> Chromate [periplasm] + H+ [cytosol]. Chromate transport out via proton antiport (cytoplasm to periplasm), encoded by k141_64_12 and k141_64_13.
- ATP [cytosol] + L-Cysteine [cytosol] + H2O [cytosol] -> ADP [cytosol] + L-Cysteine [periplasm] + H+ [cytosol] + Phosphate [cytosol]. L-cysteine export via ABC system (cytoplasm to periplasm) (EC 3.6.3.21), encoded by k141_29_35.
- ATP [cytosol] + L-Cysteine [periplasm] + H2O [cytosol] -> ADP [cytosol] + L-Cysteine [cytosol] + H+ [cytosol] + Phosphate [cytosol]. L-cysteine uptake via ABC system (periplasm) (EC 3.6.3.21), encoded by k141_31_131.
- L-Cysteine [cytosol] -> L-Cysteine [periplasm]. L-cysteine export via facilitated transport, encoded by k141_74_67.
- D Arabinose [periplasm] + ATP [cytosol] + H2O [cytosol] -> ADP [cytosol] + D Arabinose [cytosol] + H+ [cytosol] + Phosphate [cytosol]. D-arabinose transport via ABC system (periplasm), encoded by k141_75_19.
- D Arabinose [cytosol] + H+ [periplasm] -> D Arabinose [periplasm] + H+ [cytosol]. D-arabinose transport via proton antiport (periplasm), encoded by k141_68_17.
- D Arabinose [periplasm] + H+ [periplasm] -> D Arabinose [cytosol] + H+ [cytosol]. D-arabinose transport via proton symport (periplasm), encoded by k141_44_204 or k141_48_19.
- Fe2+ [periplasm] + GTP [cytosol] + H2O [cytosol] -> Fe2+ [cytosol] + GDP [cytosol] + H+ [cytosol] + Phosphate [cytosol]. Iron (II) transport via ABC system (GTP) (periplasm), encoded by k141_36_44.
- Fe2+ [cytosol] + H+ [periplasm] + Potassium [periplasm] -> Fe2+ [periplasm] + H+ [cytosol] + Potassium [cytosol]. Iron(II) transport out via antiport (periplasm), encoded by k141_44_71 or k141_74_35 or (k141_44_71 and k141_62_209) or (k141_62_209 and k141_74_35).
- Formate [periplasm] + H+ [periplasm] -> Formate [cytosol] + H+ [cytosol]. Formate transport via proton symport (uptake only, periplasm), encoded by k141_74_106.
- Formate [cytosol] -> Formate [periplasm]. Formate transport via diffusion (cytoplasm to periplasm), encoded by k141_74_106.
- ATP [cytosol] + Glycine betaine [periplasm] + H2O [cytosol] -> ADP [cytosol] + Glycine betaine [cytosol] + H+ [cytosol] + Phosphate [cytosol]. Glycine betaine transport via ABC system (periplasm), encoded by k141_11_19 or k141_31_62 or k141_36_34.
- Glycine betaine [cytosol] + H+ [periplasm] -> Glycine betaine [periplasm] + H+ [cytosol]. Glycine betaine transport via proton antiport (periplasm), no gene assigned.
- H+ [periplasm] + Melibiose [periplasm] -> H+ [cytosol] + Melibiose [cytosol]. Melibiose transport in via symport (periplasm), no gene assigned.
- H+ [periplasm] + Melibiose [cytosol] -> H+ [cytosol] + Melibiose [periplasm]. Melibiose transport in via antiport (periplasm), encoded by k141_68_17.